# ABC transporters - Aureimonas sp. AU20
KEGG pathway aua02010
Organism: Aureimonas sp. AU20 (Prokaryotes > Bacteria > Alphaproteobacteria > Aureimonas)
Derived from the reference map by orthology, which does not show that the pathway is active here.
Class: Environmental Information Processing > Membrane transport

Interactions and regulation (reference wiring, genes placed by orthology):
- Sulfate/Thiosulfate is linked to the complex of M673_09880 [cysA] + M673_09875 [cysW] + M673_09870 [cysU] (relation type not given).
- Orthophosphate is linked to the complex of M673_15955 [pstB] + M673_15960 [pstA] + M673_15965 [pstC] + M673_15970 [pstS] (relation type not given).
- Nitrate/Nitrite/Cyanate is linked to the complex of M673_00540 [nrtC] + M673_00535 [nrtB] + M673_00530 [nrtA] (relation type not given).
- Orthophosphoric monoester is linked to the complex of M673_17850 [phnC] + M673_17840 [phnE] + M673_17845 [phnD] (relation type not given).
- Lipopolysaccharide is linked to the complex of M673_14030 [wzt] + M673_14025 [wzm] (relation type not given).
- Taurine is linked to the complex of M673_07120 [tauB] + M673_07125 [tauC] + M673_07115 [tauA] (relation type not given).
- Alkanesulfonate is linked to the complex of M673_19920 [ssuB] + M673_19925 [ssuC] + M673_19915 [ssuA] (relation type not given).
- 4-Amino-5-hydroxymethyl-2-methylpyrimidine/N-Formyl-4-amino-5-aminomethyl-2-methylpyrimidine is linked to the complex of M673_00700 [thiX] + M673_00705 [thiY] (relation type not given).
- L-Glutamate/L-Aspartate is linked to artP (relation type not given).
- Octopine/Nopaline is linked to the complex of M673_21265 [occP] + M673_21255 [occQ] + M673_21260 [occM] + M673_21245 [occT] (relation type not given).
- Thiamine is linked to the complex of M673_05635 [thiQ] + M673_05640 [thiP] + M673_05645 [thiB] (relation type not given).
- Fe3+ is linked to the complex of M673_01755 [afuC] group (M673_01755 [afuC], M673_19320 [afuC], M673_20345 [afuC], M673_20870 [afuC], M673_22530 [afuC]) + M673_01750 [afuB] group (M673_01750 [afuB], M673_19325 [afuB], M673_20350 [afuB], M673_20875 [afuB], M673_22535 [afuB]) + M673_01745 [afuA] group (M673_01745 [afuA], M673_19330 [afuA], M673_20355 [afuA], M673_20880 [afuA], M673_22540 [afuA]) (relation type not given).
- Molybdate is linked to the complex of M673_13805 [modC] + modB + M673_22770 [modA] (relation type not given).
- L-Cystine is linked to the complex of M673_08760 [tcyC] + M673_08755 [tcyB] + M673_08750 [tcyA] (relation type not given).
- L-Amino acid is linked to the complex of artP/M673_04300 [aapP] + M673_10780 [aapM] + M673_10775 [aapQ] + M673_10770 [aapJ] (relation type not given).
- Lipoprotein is linked to the complex of M673_11720 [lolD] + M673_11725 [lolC_E_F] (relation type not given).
- Putrescine is linked to the complex of M673_06340 [potI] + M673_06330 [potG] + M673_06325 [potF] + M673_06335 [potH] (relation type not given).
- Lipopolysaccharide is linked to the complex of M673_01160 [lptB] + M673_13015 [lptG] + M673_13010 [lptF] (relation type not given).
- Heme is linked to the complex of M673_03075 [ccmA] + M673_03080 [ccmB] + M673_03090 [ccmC] (relation type not given).
- Maltose/Maltodextrin is linked to M673_07845 [malK] group (M673_07845 [malK], M673_09960 [malK], M673_17780 [malK], M673_22135 [malK], M673_22670 [malK], M673_00910 [msmX], M673_01590 [msmX], M673_01725 [msmX], M673_16335 [msmX], M673_16370 [msmX], M673_19130 [msmX], M673_20480 [msmX], M673_20925 [msmX], M673_21920 [msmX]) (relation type not given).
- Betaine/Choline/L-Proline is linked to the complex of M673_05060 [proV]/M673_09320 [proV] + M673_05055 [proW]/M673_09325 [proW] + M673_05050 [proX]/M673_07275 [proX]/M673_09330 [proX] (relation type not given).
- Betaine/Choline/L-Proline is linked to the complex of M673_07250 [opuA]/M673_21845 [opuA] + M673_07245 [opuBD] group (M673_07245 [opuBD], M673_07255 [opuBD], M673_21850 [opuBD], M673_21855 [opuBD]) + M673_13945 [opuC]/M673_21860 [opuC] (relation type not given).
- Galactose oligosaccharide/Cyclomaltodextrin/Maltodextrin is linked to M673_07845 [malK] group (relation type not given).
- Hydroxyproline is linked to the complex of M673_01875 [lhpP] + M673_01870 [lhpM] + M673_01860 [lhpO] + M673_01865 [lhpN] (relation type not given).
- L-Valine/L-Leucine/L-Isoleucine is linked to the complex of M673_10565 [livF] group (M673_10565 [livF], M673_13195 [livF], M673_19115 [livF], M673_21325 [livF], M673_22880 [livF]) + M673_10570 [livG] group (M673_10570 [livG], M673_13190 [livG], M673_19095 [livG], M673_21330 [livG], M673_22885 [livG]) + M673_10555 [livM] group (M673_10555 [livM], M673_13185 [livM], M673_19105 [livM], M673_21315 [livM], M673_22870 [livM]) + M673_10560 [livH] group (M673_10560 [livH], M673_13180 [livH], M673_19100 [livH], M673_21320 [livH], M673_22875 [livH]) + M673_10540 [livK] group (M673_10540 [livK], M673_10545 [livK], M673_13205 [livK], M673_19110 [livK], M673_21335 [livK], M673_22865 [livK]) (relation type not given).
- Melibiose/Raffinose/Isomaltotriose is linked to the complex of M673_00910 [msmX] group (M673_00910 [msmX], M673_01590 [msmX], M673_01725 [msmX], M673_16335 [msmX], M673_16370 [msmX], M673_19130 [msmX], M673_20480 [msmX], M673_20925 [msmX], M673_21920 [msmX]) + M673_20490 [msmG]/M673_22675 [msmG] + M673_20495 [msmF]/M673_22680 [msmF] + M673_20500 [msmE]/M673_22685 [msmE] (relation type not given).
- Lactose/L-Arabinose is linked to the complex of M673_19460 [lacG] + M673_19455 [lacF] + M673_19450 [lacE] (relation type not given).
- Mannitol/D-Sorbitol is linked to the complex of M673_07845 [malK] group + M673_09955 [smoG] + M673_09950 [smoF] + M673_09945 [smoE]/M673_21995 [smoE] (relation type not given).
- D-Methionine is linked to the complex of M673_08575 [metN]/M673_18625 [metN] + M673_08580 [metI]/M673_18620 [metI] + M673_08570 [metQ]/M673_18630 [metQ] (relation type not given).
- Urea is linked to the complex of M673_09920 [urtE]/M673_18545 [urtE] + M673_09915 [urtD]/M673_18550 [urtD] + M673_09910 [urtC]/M673_18555 [urtC] + M673_09905 [urtB]/M673_18560 [urtB] + M673_09900 [urtA] group (M673_09900 [urtA], M673_18565 [urtA], M673_18570 [urtA], M673_22545 [urtA]) (relation type not given).
- Sucrose/Maltose/alpha,alpha-Trehalose is linked to M673_06270 [aglK] group (M673_06270 [aglK], M673_00910 [msmX], M673_01590 [msmX], M673_01725 [msmX], M673_16335 [msmX], M673_16370 [msmX], M673_19130 [msmX], M673_20480 [msmX], M673_20925 [msmX], M673_21920 [msmX]) (relation type not given).
- Oligopeptide is linked to the complex of M673_05125 [oppF] + M673_05120 [oppD] + M673_05115 [oppC] + M673_05110 [oppB] + M673_05105 [oppA] (relation type not given).
- Dipeptide/Heme/5-Aminolevulinate is linked to the complex of M673_08275 [dppF] + M673_08270 [dppD] + M673_08265 [dppC] + M673_08260 [dppB] + M673_08255 [dppA] (relation type not given).
- alpha,alpha-Trehalose/Maltose is linked to the complex of M673_09960 [malK] group (M673_07845 [malK], M673_09960 [malK], M673_17780 [malK], M673_22135 [malK], M673_22670 [malK]) + M673_06265 [thuG]/M673_22125 [thuG] + M673_06260 [thuF]/M673_22120 [thuF] + M673_06255 [thuE]/M673_22115 [thuE] (relation type not given).
- Cellobiose is linked to M673_00910 [msmX] group (relation type not given).
- alpha-1,5-L-Arabinobiose/alpha-1,5-L-Arabinotriose/alpha-1,5-L-Arabinotetraose is linked to M673_00910 [msmX] group (relation type not given).
- Chitobiose is linked to M673_00910 [msmX] group (relation type not given).
- Phospholipid is linked to the complex of M673_10310 [mlaF] + M673_10305 [mlaE] + M673_10315 [mlaD] (relation type not given).
- Fe(III)hydroxamate is linked to the complex of M673_02690 [fhuD]/M673_22065 [fhuD] + M673_02685 [fhuB]/M673_22080 [fhuB] + M673_02680 [fhuC] (relation type not given).
- D-Glucose/D-Mannose is linked to the complex of M673_00910 [msmX] group + M673_21925 [gtsC] + M673_21930 [gtsB] + M673_21935 [gtsA] (relation type not given).
- Adenosine/Inosine/Uridine is linked to the complex of M673_04355 [bmpA]/M673_05430 [bmpA] + M673_04390 [nupC]/M673_05425 [nupC] + M673_04375 [nupA]/M673_05415 [nupA] + M673_04385 [nupB]/M673_05420 [nupB] (relation type not given).
- L-Arabinose is linked to the complex of M673_21735 [araG] + araH + M673_21730 [araF] (relation type not given).
- D-Xylose is linked to the complex of M673_20555 [xylG] + M673_20550 [xylH] + M673_20560 [xylF] (relation type not given).
- AI-2/D-Ribose/D-Xylose is linked to the complex of M673_03780 [rbsA] group (M673_03780 [rbsA], M673_06820 [rbsA], M673_06910 [rbsA], M673_16285 [rbsA], M673_17760 [rbsA], M673_18490 [rbsA], M673_18590 [rbsA], M673_18950 [rbsA], M673_19850 [rbsA], M673_20205 [rbsA], M673_20585 [rbsA], M673_20795 [rbsA], M673_22215 [rbsA], M673_22410 [rbsA], M673_22820 [rbsA]) + rbsC group (rbsC, M673_03785 [rbsC], M673_06825 [rbsC], M673_06915 [rbsC], M673_12105 [rbsC], M673_16290 [rbsC], M673_17750 [rbsC], M673_17755 [rbsC], M673_18495 [rbsC], M673_18500 [rbsC], M673_18585 [rbsC], M673_18955 [rbsC], M673_20200 [rbsC], M673_20580 [rbsC], M673_22220 [rbsC], M673_22225 [rbsC], M673_22415 [rbsC], M673_22825 [rbsC], M673_22830 [rbsC]) + M673_03790 [rbsB] group (M673_03790 [rbsB], M673_06815 [rbsB], M673_06905 [rbsB], M673_12110 [rbsB], M673_16295 [rbsB], M673_17765 [rbsB], M673_18485 [rbsB], M673_18595 [rbsB], M673_18945 [rbsB], M673_19855 [rbsB], M673_20195 [rbsB], M673_20590 [rbsB], M673_20790 [rbsB], M673_22230 [rbsB], M673_22420 [rbsB]) (relation type not given).
- D-Galactofuranose is linked to the complex of M673_17035 [ytfQ] + M673_17040 [ytfR] + M673_17045 [ytfT]/M673_17050 [ytfT] (relation type not given).
- Biotin is linked to the complex of M673_13230 [bioN] + M673_13225 [bioM] + M673_03310 [bioY]/M673_13220 [bioY] (relation type not given).
- D-Fructose is linked to the complex of M673_05135 [frcA]/M673_22175 [frcA] + M673_05140 [frcC]/M673_22170 [frcC] + M673_05145 [frcB]/M673_22165 [frcB] (relation type not given).
- D-Rhamnose is linked to the complex of M673_09190 [rhaT] + M673_09180 [rhaQ] + M673_09185 [rhaP] + M673_09175 [rhaS] (relation type not given).
- Erythritol is linked to the complex of M673_13425 [eryE] + M673_13420 [eryF] + M673_13415 [eryG] (relation type not given).
- Xylitol is linked to the complex of M673_19565 [xltA] + M673_19560 [xltB] + M673_19555 [xltC] (relation type not given).
- Biotin is linked to M673_03310 [bioY]/M673_13220 [bioY] (relation type not given).
- sn-Glycerol 3-phosphate is linked to the complex of M673_07910 [ugpC] + M673_07915 [ugpE] + M673_07920 [ugpA] + M673_07925 [ugpB] (relation type not given).
- myo-Inositol is linked to the complex of M673_18880 [inositol transport system ATP-binding protein] + M673_18875 [inositol transport system permease protein] + M673_07510 [inositol transport system substrate-binding protein]/M673_18885 [inositol transport system substrate-binding protein]/M673_18890 [inositol transport system substrate-binding protein] (relation type not given).
- Glycerol is linked to the complex of M673_22025 [glpS] + M673_22040 [glpQ] + M673_22035 [glpP] + M673_22050 [glpV] + M673_22030 [glpT] (relation type not given).

Genes:
- M673_09865: hypothetical protein [K23163]
- M673_09870: sulfate/thiosulfate transporter subunit [K02046]
- M673_09875: hypothetical protein [K02047]
- M673_09880: hypothetical protein [K02045; EC 7.3.2.3]
- M673_00530: hypothetical protein [K15576]
- M673_00535: hypothetical protein [K15577]
- M673_00540: nitrate ABC transporter ATP-binding protein [K15578; EC 7.3.2.4]
- M673_07115: hypothetical protein [K15551]
- M673_07125: hypothetical protein [K15552]
- M673_07120: hypothetical protein [K10831; EC 7.6.2.7]
- M673_19915: nitrate ABC transporter ATPase [K15553]
- M673_19925: ABC transporter permease [K15554]
- M673_19920: mannosyltransferase [K15555; EC 7.6.2.14]
- M673_00705: hypothetical protein [K15598]
- M673_00700: hypothetical protein [K15599]
- M673_22770: hypothetical protein [K02020]
- modB (M673_13800): molybdate ABC transporter permease [K02018]
- M673_13805: hypothetical protein [K02017; EC 7.3.2.5]
- M673_01745: hypothetical protein [K02012]
- M673_19330: hypothetical protein [K02012]
- M673_20355: hypothetical protein [K02012]
- M673_20880: hypothetical protein [K02012]
- M673_22540: hypothetical protein [K02012]
- M673_01750: hypothetical protein [K02011]
- M673_19325: hypothetical protein [K02011]
- M673_20350: ABC transporter permease [K02011]
- M673_20875: hypothetical protein [K02011]
- M673_22535: hypothetical protein [K02011]
- M673_01755: hypothetical protein [K02010; EC 7.2.2.7]
- M673_19320: hypothetical protein [K02010; EC 7.2.2.7]
- M673_20345: hypothetical protein [K02010; EC 7.2.2.7]
- M673_20870: hypothetical protein [K02010; EC 7.2.2.7]
- M673_22530: hypothetical protein [K02010; EC 7.2.2.7]
- M673_05645: hypothetical protein [K02064]
- M673_05640: hypothetical protein [K02063]
- M673_05635: hypothetical protein [K02062; EC 7.6.2.15]
- M673_06325: hypothetical protein [K11073]
- M673_06340: putrescine/spermidine ABC transporter permease [K11074]
- M673_06335: hypothetical protein [K11075]
- M673_06330: hypothetical protein [K11076; EC 7.6.2.16]
- M673_05050: hypothetical protein [K02002]
- M673_07275: hypothetical protein [K02002]
- M673_09330: hypothetical protein [K02002]
- M673_05055: hypothetical protein [K02001]
- M673_09325: ABC transporter permease [K02001]
- M673_05060: hypothetical protein [K02000; EC 7.6.2.9]
- M673_09320: hypothetical protein [K02000; EC 7.6.2.9]
- M673_13945: ABC transporter [K05845]
- M673_21860: glycine/betaine ABC transporter substrate-binding protein [K05845]
- M673_07245: hypothetical protein [K05846]
- M673_07255: hypothetical protein [K05846]
- M673_21850: ABC transporter permease [K05846]
- M673_21855: ABC transporter permease [K05846]
- M673_07250: hypothetical protein [K05847; EC 7.6.2.9]
- M673_21845: glycine/betaine ABC transporter ATP-binding protein [K05847; EC 7.6.2.9]
- M673_07845: sugar ABC transporter ATP-binding protein [K10111; EC 7.5.2.-]
- M673_09960: glycerol-3-phosphate ABC transporter ATPase [K10111; EC 7.5.2.-]
- M673_17780: hypothetical protein [K10111; EC 7.5.2.-]
- M673_22135: hypothetical protein [K10111; EC 7.5.2.-]
- M673_22670: hypothetical protein [K10111; EC 7.5.2.-]
- M673_00910: hypothetical protein [K10112; EC 7.5.2.-]
- M673_01590: hypothetical protein [K10112; EC 7.5.2.-]
- M673_01725: hypothetical protein [K10112; EC 7.5.2.-]
- M673_16335: hypothetical protein [K10112; EC 7.5.2.-]
- M673_16370: hypothetical protein [K10112; EC 7.5.2.-]
- M673_19130: hypothetical protein [K10112; EC 7.5.2.-]
- M673_20480: sn-glycerol-3-phosphate ABC transporter ATP-binding protein [K10112; EC 7.5.2.-]
- M673_20925: hypothetical protein [K10112; EC 7.5.2.-]
- M673_21920: hypothetical protein [K10112; EC 7.5.2.-]
- M673_20500: ABC transporter substrate-binding protein [K10117]
- M673_22685: hypothetical protein [K10117]
- M673_20495: ABC transporter permease [K10118]
- M673_22680: hypothetical protein [K10118]
- M673_20490: ABC transporter permease [K10119]
- M673_22675: hypothetical protein [K10119]
- M673_19450: hypothetical protein [K10188]
- M673_19455: hypothetical protein [K10189]
- M673_19460: hypothetical protein [K10190]
- M673_09945: sugar ABC transporter substrate-binding protein [K10227]
- M673_21995: hypothetical protein [K10227]
- M673_09950: hypothetical protein [K10228]
- M673_09955: mannitol ABC transporter permease [K10229]
- M673_06270: hypothetical protein [K10235]
- M673_06255: hypothetical protein [K10236]
- M673_22115: hypothetical protein [K10236]
- M673_06260: sugar ABC transporter permease [K10237]
- M673_22120: hypothetical protein [K10237]
- M673_06265: sugar ABC transporter permease [K10238]
- M673_22125: sugar ABC transporter [K10238]
- M673_09295: sugar ABC transporter substrate-binding protein [K10546]
- M673_09300: sugar ABC transporter substrate-binding protein [K10546]
- M673_09310: hypothetical protein [K10547]
- M673_09305: hypothetical protein [K10548; EC 7.5.2.-]
- M673_10315: hypothetical protein [K02067]
- M673_10305: hypothetical protein [K02066]
- M673_10310: iron ABC transporter ATP-binding protein [K02065]
- M673_04355: hypothetical protein [K07335]
- M673_05430: DNA-binding protein [K07335]
- M673_04385: sugar ABC transporter permease [K23535]
- M673_05420: hypothetical protein [K23535]
- M673_04390: sugar ABC transporter permease [K23536]
- M673_05425: ABC transporter permease [K23536]
- M673_04375: heme ABC transporter ATP-binding protein [K23537]
- M673_05415: hypothetical protein [K23537]
- M673_21935: hypothetical protein [K17315]
- M673_21930: hypothetical protein [K17316]
- M673_21925: hypothetical protein [K17317]
- M673_03790: hypothetical protein [K10439]
- M673_06815: hypothetical protein [K10439]
- M673_06905: hypothetical protein [K10439]
- M673_12110: ABC transporter substrate-binding protein [K10439]
- M673_16295: LacI family transcriptional regulator [K10439]
- M673_17765: ABC transporter substrate-binding protein [K10439]
- M673_18485: ABC transporter substrate-binding protein [K10439]
- M673_18595: hypothetical protein [K10439]
- M673_18945: sugar ABC transporter substrate-binding protein [K10439]
- M673_19855: LacI family transcriptional regulator [K10439]
- M673_20195: hypothetical protein [K10439]
- M673_20590: hypothetical protein [K10439]
- M673_20790: RbsB [K10439]
- M673_22230: sugar ABC transporter substrate-binding protein [K10439]
- M673_22420: sugar ABC transporter substrate-binding protein [K10439]
- M673_03785: ABC transporter permease [K10440]
- M673_06825: hypothetical protein [K10440]
- M673_06915: hypothetical protein [K10440]
- M673_12105: hypothetical protein [K10440]
- M673_16290: sugar ABC transporter permease [K10440]
- M673_17750: hypothetical protein [K10440]
- M673_17755: hypothetical protein [K10440]
- M673_18495: ABC transporter permease [K10440]
- M673_18500: ABC transporter permease [K10440]
- M673_18585: hypothetical protein [K10440]
- M673_18955: RbsC [K10440]
- rbsC (M673_19845): ribose ABC transporter permease [K10440]
- M673_20200: hypothetical protein [K10440]
- M673_20580: ABC transporter permease [K10440]
- rbsC (M673_20800): ribose ABC transporter permease [K10440]
- M673_22220: ABC transporter permease [K10440]
- M673_22225: hypothetical protein [K10440]
- M673_22415: ribose ABC transporter [K10440]
- M673_22825: hypothetical protein [K10440]
- M673_22830: ABC transporter permease [K10440]
- M673_03780: hypothetical protein [K10441; EC 7.5.2.7]
- M673_06820: hypothetical protein [K10441; EC 7.5.2.7]
- M673_06910: hypothetical protein [K10441; EC 7.5.2.7]
- M673_16285: hypothetical protein [K10441; EC 7.5.2.7]
- M673_17760: hypothetical protein [K10441; EC 7.5.2.7]
- M673_18490: hypothetical protein [K10441; EC 7.5.2.7]
- M673_18590: hypothetical protein [K10441; EC 7.5.2.7]
- M673_18950: ABC transporter ATP-binding protein [K10441; EC 7.5.2.7]
- M673_19850: ribonucleotide-diphosphate reductase subunit alpha [K10441; EC 7.5.2.7]
- M673_20205: hypothetical protein [K10441; EC 7.5.2.7]
- M673_20585: hypothetical protein [K10441; EC 7.5.2.7]
- M673_20795: hypothetical protein [K10441; EC 7.5.2.7]
- M673_22215: hypothetical protein [K10441; EC 7.5.2.7]
- M673_22410: ABC transporter ATP-binding protein [K10441; EC 7.5.2.7]
- M673_22820: sugar ABC transporter ATP-binding protein [K10441; EC 7.5.2.7]
- M673_21730: arabinose ABC transporter substrate-binding protein [K10537]
- araH (M673_21740): arabinose ABC transporter permease [K10538]
- M673_21735: hypothetical protein [K10539; EC 7.5.2.12]
- M673_17035: sugar ABC transporter substrate-binding protein [K23508]
- M673_17045: hypothetical protein [K23509]
- M673_17050: hypothetical protein [K23509]
- M673_17040: hypothetical protein [K10820; EC 7.5.2.9]
- M673_20560: sugar ABC transporter substrate-binding protein [K10543]
- M673_20550: ABC transporter permease [K10544]
- M673_20555: sugar ABC transporter ATP-binding protein [K10545; EC 7.5.2.10]
- M673_05145: hypothetical protein [K10552]
- M673_22165: hypothetical protein [K10552]
- M673_05140: hypothetical protein [K10553]
- M673_22170: hypothetical protein [K10553]
- M673_05135: sugar ABC transporter ATP-binding protein [K10554]
- M673_22175: hypothetical protein [K10554]
- M673_09175: sugar ABC transporter substrate-binding protein [K10559]
- M673_09185: sugar transporter [K10560]
- M673_09180: ABC transporter permease [K10561]
- M673_09190: hypothetical protein [K10562; EC 7.5.2.-]
- M673_13415: sugar ABC transporter substrate-binding protein [K17202]
- M673_13420: sugar ABC transporter permease [K17203]
- M673_13425: sugar ABC transporter ATP-binding protein [K17204]
- M673_19555: sugar ABC transporter substrate-binding protein [K17205]
- M673_19560: sugar ABC transporter permease [K17206]
- M673_19565: enolase [K17207]
- M673_07510: hypothetical protein [K17213]
- M673_18885: hypothetical protein [K17213]
- M673_18890: hypothetical protein [K17213]
- M673_18875: hypothetical protein [K17214]
- M673_18880: D-ribose transporter ATP binding protein [K17215]
- M673_22050: ABC transporter substrate-binding protein [K17321]
- M673_22035: ABC transporter permease [K17322]
- M673_22040: sugar ABC transporter permease [K17323]
- M673_22025: hypothetical protein [K17324]
- M673_22030: hypothetical protein [K17325]
- M673_07925: hypothetical protein [K05813]
- M673_07920: hypothetical protein [K05814]
- M673_07915: hypothetical protein [K05815]
- M673_07910: hypothetical protein [K05816; EC 7.6.2.10]
- M673_15970: hypothetical protein [K02040]
- M673_15965: hypothetical protein [K02037]
- M673_15960: phosphate ABC transporter permease [K02038]
- M673_15955: phosphate ABC transporter ATP-binding protein [K02036; EC 7.3.2.1]
- M673_17845: hypothetical protein [K02044]
- M673_17840: phosphonate ABC transporter permease [K02042]
- M673_17850: hypothetical protein [K02041; EC 7.3.2.2]
- artP (M673_20665): arginine ABC transporter ATP-binding protein [K10004; EC 7.4.2.1]
- M673_21245: hypothetical protein [K10018]
- M673_21260: hypothetical protein [K10019]
- M673_21255: ABC transporter permease [K10020]
- M673_21265: ATP-binding protein [K10021; EC 7.4.2.1]
- M673_10770: amino acid ABC transporter substrate-binding protein [K09969]
- M673_10775: hypothetical protein [K09970]
- M673_10780: hypothetical protein [K09971]
- M673_04300: hypothetical protein [K09972; EC 7.4.2.1]
- artP (M673_10785): arginine ABC transporter ATP-binding protein [K09972; EC 7.4.2.1]
- M673_08750: amino acid ABC transporter substrate-binding protein [K02424]
- M673_08755: cysteine ABC transporter permease [K10009]
- M673_08760: hypothetical protein [K10010; EC 7.4.2.1]
- M673_01875: amino acid ABC transporter substrate-binding protein [K23061]
- M673_01870: ABC transporter permease [K23062]
- M673_01865: amino acid ABC transporter [K23063]
- M673_01860: ABC transporter [K23064; EC 7.4.2.1]
- M673_10540: hypothetical protein [K01999]
- M673_10545: hypothetical protein [K01999]
- M673_13205: ABC transporter [K01999]
- M673_19110: ABC transporter permease [K01999]
- M673_21335: ABC transporter permease [K01999]
- M673_22865: branched-chain amino acid ABC transporter substrate-binding protein [K01999]
- M673_10560: hypothetical protein [K01997]
- M673_13180: branched-chain amino acid transporter permease subunit LivH [K01997]
- M673_19100: ABC transporter permease [K01997]
- M673_21320: ABC transporter permease [K01997]
- M673_22875: branched-chain amino acid ABC transporter permease [K01997]
- M673_10555: hypothetical protein [K01998]
- M673_13185: hypothetical protein [K01998]
- M673_19105: hypothetical protein [K01998]
- M673_21315: hypothetical protein [K01998]
- M673_22870: branched-chain amino acid ABC transporter permease [K01998]
- M673_10570: hypothetical protein [K01995]
- M673_13190: hypothetical protein [K01995]
- M673_19095: hypothetical protein [K01995]
- M673_21330: hypothetical protein [K01995]
- M673_22885: branched-chain amino acid ABC transporter ATP-binding protein [K01995]
- M673_10565: hypothetical protein [K01996]
- M673_13195: amino acid ABC transporter ATPase [K01996]
- M673_19115: hypothetical protein [K01996]
- M673_21325: histidinol dehydrogenase [K01996]
- M673_22880: ABC transporter ATP-binding protein [K01996]
- M673_08570: hypothetical protein [K02073]
- M673_18630: hypothetical protein [K02073]
- M673_08580: metal ABC transporter permease [K02072]
- M673_18620: metal ABC transporter permease [K02072]
- M673_08575: hypothetical protein [K02071]
- M673_18625: hypothetical protein [K02071]
- M673_09900: branched-chain amino acid ABC transporter substrate-binding protein [K11959]
- M673_18565: urea ABC transporter [K11959]
- M673_18570: hypothetical protein [K11959]
- M673_22545: hypothetical protein [K11959]
- M673_09905: hypothetical protein [K11960]
- M673_18560: urea ABC transporter [K11960]
- M673_09910: amino acid ABC transporter permease [K11961]
- M673_18555: hypothetical protein [K11961]
- M673_09915: hypothetical protein [K11962]
- M673_18550: urea ABC transporter [K11962]
- M673_09920: urea ABC transporter ATP-binding protein [K11963]
- M673_18545: hypothetical protein [K11963]
- M673_05105: hypothetical protein [K15580]
- M673_05110: ABC transporter [K15581]
- M673_05115: peptide ABC transporter permease [K15582]
- M673_05120: hypothetical protein [K15583]
- M673_05125: hypothetical protein [K10823]
- M673_08255: hypothetical protein [K12368]
- M673_08260: peptide ABC transporter permease [K12369]
- M673_08265: peptide ABC transporter [K12370]
- M673_08270: peptide ABC transporter ATP-binding protein [K12371]
- M673_08275: ABC transporter ATP-binding protein [K12372]
- M673_04555: hypothetical protein [K13893]
- M673_04560: hypothetical protein [K13893]
- M673_04550: ABC transporter permease [K13894]
- M673_04545: ABC transporter permease [K13895]
- M673_04525: microcin C ABC transporter ATP-binding protein YejF [K13896]
- M673_02690: hypothetical protein [K23227]
- M673_22065: hypothetical protein [K23227]
- M673_02685: hypothetical protein [K23228]
- M673_22080: hypothetical protein [K23228]
- M673_02680: hypothetical protein [K10829; EC 7.2.2.16]
- M673_03310: hypothetical protein [K03523]
- M673_13220: hypothetical protein [K03523]
- M673_13230: hypothetical protein [K16783]
- M673_13225: hypothetical protein [K16784; EC 7.6.2.-]
- M673_14025: hypothetical protein [K09690]
- M673_14030: hypothetical protein [K09691; EC 7.5.2.14]
- M673_11725: multidrug ABC transporter substrate-binding protein [K09808]
- M673_11720: hypothetical protein [K09810; EC 7.6.2.-]
- M673_03095: hypothetical protein [K02196]
- M673_03090: hypothetical protein [K02195]
- M673_03080: hypothetical protein [K02194]
- M673_03075: hypothetical protein [K02193; EC 7.6.2.5]
- M673_13010: hypothetical protein [K07091]
- M673_13015: hypothetical protein [K11720]
- M673_01160: ABC transporter ATP-binding protein [K06861; EC 7.5.2.5]
- M673_16735: hypothetical protein [K09811]
- M673_16740: cell division protein FtsE [K09812]
- M673_03295: hypothetical protein [K11085; EC 7.5.2.6]
- M673_13145: metal ABC transporter permease [K24821]
- M673_08420: hypothetical protein [K18893]
- M673_08425: hypothetical protein [K18893]
- M673_04840: hypothetical protein [K12536]
- M673_05675: hypothetical protein [K12536]
- M673_17375: hypothetical protein [K12536]
- M673_19380: hypothetical protein [K12536]
- M673_23705: hypothetical protein [K12536]
- M673_18810: hypothetical protein [K16012]
- M673_18815: hypothetical protein [K16013]
